Xylene degradation - Mycobacterium tuberculosis variant bovis BCG ATCC 35743
KEGG pathway mbx00622
Organism: Mycobacterium tuberculosis variant bovis BCG ATCC 35743 (Prokaryotes > Bacteria > Actinomycetota > Mycobacterium)
Projected from a reference pathway through KEGG orthologs, so not all of it need apply to this organism.
Only part of this genome's gene assignments is listed here.
Class: Metabolism > Xenobiotics biodegradation and metabolism

## Reactions
  2-Hydroxy-2,4-pentadienoate => 4-Hydroxy-2-oxopentanoate. 2-Hydroxy-2,4-pentadienoate + H2O <=> 4-Hydroxy-2-oxopentanoate (R02601, EC 4.2.1.80). Catalysed by 2-keto-4-pentenoate hydratase: BCGT_3402.
  4-Hydroxy-2-oxopentanoate => Pyruvate + Acetaldehyde. Acetaldehyde + Pyruvate <=> 4-Hydroxy-2-oxopentanoate (R00750, EC 4.1.3.39). Catalysed by 4-hydroxy 2-oxovalerate aldolase: BCGT_3334, BCGT_3400.
  Acetaldehyde <=> Acetyl-CoA. Acetaldehyde + CoA + NAD+ <=> Acetyl-CoA + NADH + H+ (R00228, EC 1.2.1.10). Catalysed by acetaldehyde dehydrogenase: BCGT_3401.
